One subsystem of Merdicola_sp001915925_corn_gapFilled_adapted (ParkinsonLab/Chicken_microbiome), a genome-scale metabolic model of an organism or community that the file does not name: 3 reactions and 1 gene.

- NADP + Hydrouracil <=> H+ + NADPH + Uracil in the cytosol. 5,6-Dihydrouracil:NADP+ oxidoreductase (EC 1.3.1.2), encoded by k141_917_7_1254.
- NADP + Dihydrothymine <=> H+ + NADPH + Thymine in the cytosol. 5,6-Dihydrothymine:NADP+ oxidoreductase (EC 1.3.1.2), encoded by k141_917_7_1254.
- H+ + NADPH + 5-FU <=> NADP + 5-Fluorodihydrouracil in the cytosol. 5,6-dihydro-5-fluorouracil:NADP+ 5-oxidoreductase (EC 1.3.1.2), encoded by k141_917_7_1254.

Subsystem: uracil degradation I (reductive)